alpha-Linolenic acid metabolism in Shewanella sp. (strain W3-18-1)
Subsystem of Path2Models BMID000000140728, a genome-scale metabolic model of Shewanella sp. (strain W3-18-1). It holds 8 reactions and 10 genes.
The model assigns no subsystems; reactions are grouped by the KEGG pathway of their KEGG reaction, so a group may be only a fragment of its pathway. Arrows are two-way because the pipeline did not curate directions.

reaction | equation | compartment | EC | gene rule | PMID
MNXR17658_i: R07899 | CoA + OPC4-3-ketoacyl-CoA ⇌ acetyl-CoA(4-) + jasmonoyl-CoA | intracellular | 2.3.1.16 | Sputw3181_0012 or Sputw3181_1548 or MetaCyc_GCOY_12_MONOMER or MetaCyc_GCOY_1605_MONOMER | -
MNXR17654_i: R07895 | CoA + OPC6-3-ketoacyl-CoA ⇌ acetyl-CoA(4-) + OPC4-CoA | intracellular | 2.3.1.16 | Sputw3181_0012 or Sputw3181_1548 or MetaCyc_GCOY_12_MONOMER or MetaCyc_GCOY_1605_MONOMER | -
MNXR17650_i: R07891 | CoA + OPC8-3-ketoacyl-CoA ⇌ acetyl-CoA(4-) + OPC6-CoA | intracellular | 2.3.1.16 | Sputw3181_0012 or Sputw3181_1548 or MetaCyc_GCOY_12_MONOMER or MetaCyc_GCOY_1605_MONOMER | -
MNXR48832_i: R07859 | alpha-linolenate + 1-acylglycerophosphocholine ⇌ a 1,2-diacyl-sn-glycero-3-phosphocholine + H2O | intracellular | 3.1.1.4 | Sputw3181_0900 | -
MNXR60536_i: R07860 | 2-acylglycerophosphocholine + alpha-linolenate ⇌ a 1,2-diacyl-sn-glycero-3-phosphocholine + H2O | intracellular | 3.1.1.32 | Sputw3181_0900 | -
MNXR17652_i: R07893 | H2O + OPC6-trans-2-enoyl-CoA ⇌ OPC6-3-hydroxyacyl-CoA | intracellular | 4.2.1.17, 4.2.1.74 | MetaCyc_GCOY_2386_MONOMER or MetaCyc_GCOY_2798_MONOMER or MetaCyc_GCOY_3516_MONOMER or MetaCyc_GCOY_653_MONOMER or MetaCyc_GCOY_2799_MONOMER | -
MNXR17648_i: R07889 | H2O + OPC8-trans-2-enoyl-CoA ⇌ OPC8-3-hydroxyacyl-CoA | intracellular | 4.2.1.17, 4.2.1.74 | MetaCyc_GCOY_2386_MONOMER or MetaCyc_GCOY_2798_MONOMER or MetaCyc_GCOY_3516_MONOMER or MetaCyc_GCOY_653_MONOMER or MetaCyc_GCOY_2799_MONOMER | -
MNXR17656_i: R07897 | H2O + OPC4-trans-2-enoyl-CoA ⇌ OPC4-3-hydroxyacyl-CoA | intracellular | 4.2.1.17, 4.2.1.74 | MetaCyc_GCOY_2386_MONOMER or MetaCyc_GCOY_2798_MONOMER or MetaCyc_GCOY_3516_MONOMER or MetaCyc_GCOY_653_MONOMER or MetaCyc_GCOY_2799_MONOMER | -